E. coli iJR904 (bioasp/meneco-pp): Folate Metabolism
Organism: an organism or community that the file does not name
7 reactions.
The model file names no subsystems; reactions are grouped by the subsystem or pathway that their identifiers have in BiGG, VMH, KEGG or MetaCyc, so a group may be only a fragment of its pathway.

reaction | equation | compartment | EC | gene rule | PMID
DHNPA2 | Dihydroneopterin => Glycolaldehyde + 6-hydroxymethyl dihydropterin | cytosol | - | - | -
Glycolaldehyde dehydrogenase | Glycolaldehyde + H2O + NAD+ => 2 H+ + Glycolate C2H3O3 + NADH | cytosol | 1.2.1.21 | - | -
Formyltetrahydrofolate deformylase | 10-Formyltetrahydrofolate + H2O => H+ + 5,6,7,8-Tetrahydrofolate + Formate | cytosol | 3.5.1.10 | - | -
Glycine Cleavage System | Glycine + NAD+ + 5,6,7,8-Tetrahydrofolate => CO2 + 5,10-Methylenetetrahydrofolate + Ammonium + NADH | cytosol | 1.4.4.2, 1.8.1.4, 2.1.2.10 | - | -
Methylenetetrahydrofolate dehydrogenase (NADP) | 5,10-Methylenetetrahydrofolate + NADP+ <=> 5,10-Methenyltetrahydrofolate + NADPH | cytosol | 1.5.1.5 | - | -
Methenyltetrahydrofolate cyclohydrolase | H2O + 5,10-Methenyltetrahydrofolate <=> 10-Formyltetrahydrofolate + H+ | cytosol | 1.5.1.15, 3.5.4.9 | - | -
5,10-methylenetetrahydrofolate reductase (NADH) | 2 H+ + 5,10-Methylenetetrahydrofolate + NADH => NAD+ + 5-Methyltetrahydrofolate | cytosol | 1.5.1.20 | - | -